Flavonoid, isoflavonoid, and polyphenol metabolism in Salmonella enterica subsp enterica serovar Agona str 60 O 08
Subsystem of AGORA2 Salmonella enterica subsp enterica serovar Agona str 60 O 08, a genome-scale metabolic model of Salmonella enterica subsp enterica serovar Agona str 60 O 08, version 2.01. It holds 22 reactions and 21 genes.

reaction | equation | compartment | EC | gene rule | PMID
S-Adenosyl-L-methionine:zymosterol C-methyltransferase | S-Adenosyl-L-methionine + zymosterol <-> S-Adenosyl-L-homocysteine + Fecosterol + proton | cytosol | - | SA60_RS07240 or WP_000816247.1 | -
S-Adenosyl-L-methionine:bergaptol O-methyltransferase | S-Adenosyl-L-methionine + Bergaptol <-> S-Adenosyl-L-homocysteine + Bergapten + proton | cytosol | - | WP_006493488.1 | -
S-Adenosyl-L-methionine: Cycloartenol Methyltransferase | S-Adenosyl-L-methionine + Cycloartenol <-> 24-Methylenecycloartanol + S-Adenosyl-L-homocysteine + proton | cytosol | - | WP_000816247.1 or SA60_RS07240 | -
S-Adenosyl-L-methionine:cytochrome-c-L-lysine N6-methyltransferase | Protein N6,N6-dimethyl-L-lysine + S-Adenosyl-L-methionine <-> Protein N6,N6,N6-trimethyl-L-lysine + S-Adenosyl-L-homocysteine | cytosol | - | SA60_RS14860 | -
S-Adenosyl-L-methionine:calmodulin-L-lysine N6-methyltransferase | S-Adenosyl-L-methionine + Calmodulin L-lysine <-> S-Adenosyl-L-homocysteine + Calmodulin N6-methyl-L-lysine + proton | cytosol | - | SA60_RS14860 | -
S-adenosyl-L-methionine:16-methoxy-2,3-dihydro-3-hydroxytabersonine N-methyltransferase | 16-Methoxy-2,3-dihydro-3-hydroxytabersonine + S-Adenosyl-L-methionine <-> S-Adenosyl-L-homocysteine + Deacetoxyvindoline + proton | cytosol | - | SA60_RS25495 or WP_000805486.1 | -
S-Adenosyl-L-methionine:5,7,4-trihydroxyflavone 4-O-methyltransferase | S-Adenosyl-L-methionine + Apigenin <-> Acacetin + S-Adenosyl-L-homocysteine + proton | cytosol | - | WP_000098879.1 or SA60_RS10000 | -
hydroxycinnamoyl-CoA:anthocyanidin 3,5-diglucoside 5-O-glucoside-6-O-hydroxycinnamoyltransferase | Caffeoyl-CoA + Pelargonidin 3,5-di-beta-D-glucoside <-> Coenzyme A + proton + Pelargonidin 3-glucoside 5-caffeoylglucoside | cytosol | - | SA60_RS25250 | -
hydroxycinnamoyl-CoA:anthocyanidin 3,5-diglucoside 5-O-glucoside-6-O-hydroxycinnamoyltransferase | Caffeoyl-CoA + Delphinidin 3,5-diglucoside <-> Coenzyme A + Delphinidin 3-glucoside 5-caffoyl-glucoside + proton | cytosol | - | SA60_RS25250 | -
hydroxycinnamoyl-CoA:anthocyanidin 3,5-diglucoside 5-O-glucoside-6-O-hydroxycinnamoyltransferase | 4-coumaroyl-CoA(4-) + Pelargonidin 3,5-di-beta-D-glucoside <-> Pelargonidin 3-O-beta-D-glucoside 5-O-(6-coumaroyl-beta-D-glucoside) + Coenzyme A | cytosol | - | SA60_RS25250 | -
hydroxycinnamoyl-CoA:anthocyanidin 3,5-diglucoside 5-O-glucoside-6-O-hydroxycinnamoyltransferase | 4-coumaroyl-CoA(4-) + Delphinidin 3,5-diglucoside <-> Delphinidin 3-O-beta-D-glucoside 5-O-(6-coumaroyl-beta-D-glucoside) + Coenzyme A | cytosol | - | SA60_RS25250 | -
hydroxycinnamoyl-CoA:anthocyanidin 3,5-diglucoside 5-O-glucoside-6-O-hydroxycinnamoyltransferase | Caffeoyl-CoA + Cyanin <-> Cyanidin 3-glucoside 5-caffeoylglucoside + Coenzyme A + proton | cytosol | - | SA60_RS25250 | -
hydroxycinnamoyl-CoA:anthocyanidin 3,5-diglucoside 5-O-glucoside-6-O-hydroxycinnamoyltransferase | 4-coumaroyl-CoA(4-) + Cyanin <-> Cyanidin 3-O-beta-D-glucoside 5-O-(6-coumaroyl-beta-D-glucoside) + Coenzyme A | cytosol | - | SA60_RS25250 | -
Kievitone-hydrate hydro-lyase | Kievitone hydrate <-> Water + Kievitone | cytosol | - | SA60_RS15135 | -
4-Methylumbelliferyl-acetate acylhydrolase | 4-Methylumbelliferyl acetate + Water <-> Acetate + proton + Hymecromone | cytosol | - | WP_000801780.1 or SA60_RS19340 | -
Malonyl-CoA:anthranilate N-malonyltransferase | anthranilate + Malonyl-CoA <-> Coenzyme A + N-Malonylanthranilate | cytosol | - | SA60_RS27545 or WP_001186676.1 | -
(R)-mandelate:NAD+ 2-oxidoreductase | Nicotinamide adenine dinucleotide + (R)-Mandelate <-> Benzoylformate + proton + Nicotinamide adenine dinucleotide - reduced | cytosol | - | SA60_RS12775 or WP_001289141.1 or WP_000799940.1 | -
quercetin:oxygen 2,3-oxidoreductase (decyclizing) | O2 + Quercetin <-> 2-Protocatechoylphloroglucinolcarboxylate + carbon monoxide | cytosol | - | WP_000809966.1 or WP_000639780.1 | -
(R)-(+)-Citronellal:NAD+ Oxidoreductase | Water + Nicotinamide adenine dinucleotide + (R)-(+)-Citronellal <-> Citronellate + 2 proton + Nicotinamide adenine dinucleotide - reduced | cytosol | - | WP_000799940.1 or WP_001289141.1 or SA60_RS12775 | -
(S)-(-)-Citronellal:NAD+ Oxidoreductase | Water + Nicotinamide adenine dinucleotide + (S)-3,7-Dimethyloct-6-enal <-> Citronellate + 2 proton + Nicotinamide adenine dinucleotide - reduced | cytosol | - | WP_000799940.1 or WP_001289141.1 or SA60_RS12775 | -
violaxanthin-neoxanthin isomerase (epoxide-opening) | Violaxanthin <-> Neoxanthin | cytosol | - | SA60_RS26045 or SA60_RS23955 | -
violaxanthin-neoxanthin isomerase (epoxide-opening) | 9-cis-Neoxanthin <-> 9-cis-Violaxanthin | cytosol | - | SA60_RS26045 or SA60_RS23955 | -